Phosphonate and phosphinate metabolism in Aggregatibacter aphrophilus (strain NJ8700)
Subsystem of Path2Models BMID000000140465, a genome-scale metabolic model of Aggregatibacter aphrophilus (strain NJ8700). It holds 1 reaction and 1 gene.
The model assigns no subsystems; reactions are grouped by the KEGG pathway of their KEGG reaction, so a group may be only a fragment of its pathway. Arrows are two-way because the pipeline did not curate directions.

1. Phosphonoacetate phosphonohydrolase (MNXR6705_i), EC 3.11.1.2
   H2O + hydrogen phosphonatoacetate(2-) ⇌ H(+) + acetate + phosphate  (intracellular)
   Genes: NT05HA_0739